Nucleotides and nucleic acids in Rhizobium rhizosphaerae MH17
Subsystem of EMBL GEMs Rhizobium rhizosphaerae MH17, a genome-scale metabolic model of Rhizobium rhizosphaerae MH17. It holds 6 reactions and 6 genes.
The model file names no subsystems; reactions are grouped by the subsystem or pathway that their identifiers have in BiGG, VMH, KEGG or MetaCyc, so a group may be only a fragment of its pathway.

1. 3  nucleotidase  3  AMP (3NUCLE1), EC 3.1.3.6
   H2O + 3'-AMP → Adenosine + Phosphate  (cytosol)
   Genes: WP_075634433.1

2. 3  nucleotidase  3  UMP (3NUCLE2), EC 3.1.3.6
   H2O + 3'-UMP → Phosphate + Uridine  (cytosol)
   Genes: WP_075634433.1

3. 3  nucleotidase  3  cMP (3NUCLE3), EC 3.1.3.6
   H2O + 3'-cmp → Cytidine + Phosphate  (cytosol)
   Genes: WP_075634433.1

4. 3  nucleotidase  guanosine 3  phosphate (3NUCLE4), EC 3.1.3.6
   H2O + 3'-GMP → Guanosine + Phosphate  (cytosol)
   Genes: WP_075634433.1

5. Phosphoribosylformylglycinamidine synthase (PRFGS_1), EC 6.3.5.3
   ATP + N2-Formyl-N1-(5-phospho-D-ribosyl)glycinamide + L-Glutamine + H2O → ADP + 2-(Formamido)-N1-(5-phospho-D-ribosyl)acetamidine + L-Glutamate + 2 H+ + Phosphate  (cytosol)
   Genes: WP_075636125.1 and WP_075636148.1 and WP_075636150.1

6. Uricase (URIC), EC 1.7.3.3
   2 H2O + O2 + Urate → Allantoin + CO2 + Hydrogen peroxide  (cytosol)
   Genes: WP_075633283.1 or WP_075633286.1